Cysteine and methionine metabolism in Hydrobacter penzbergensis
Subsystem of 1235997.0 (lanl/friendlyNets), a genome-scale metabolic model of Hydrobacter penzbergensis. It holds 19 reactions and 20 genes.
The model file names no subsystems; reactions are grouped by the subsystem or pathway that their identifiers have in BiGG, VMH, KEGG or MetaCyc, so a group may be only a fragment of its pathway.

1. acetyl-CoA:L-serine O-acetyltransferase, EC 2.3.1.30
   Acetyl-CoA + L-Serine → CoA + O-Acetyl-L-serine  (cytosol)
   Genes: SDX36052.1 or SDW53545.1

2. O3-acetyl-L-serine:hydrogen-sulfide 2-amino-2-carboxyethyltransferase, EC 2.5.1.47, 2.5.1.65
   H2S + O-Acetyl-L-serine → Acetate + L-Cysteine  (cytosol)
   Genes: SDX36089.1

3. L-Cysteine hydrogen-sulfide-lyase (deaminating; pyruvate-forming), EC 4.1.99.1, 4.4.1.1, 4.4.1.28
   H2O + L-Cysteine → NH3 + Pyruvate + H+ + H2S  (cytosol)
   Genes: SDW33888.1 or SDX47451.1

4. O4-succinyl-L-homoserine:hydrogen sulfide S-(3-amino-3-carboxypropyl)transferase, EC 2.5.1.-, 2.5.1.48
   O-Succinyl-L-homoserine + H2S → Succinate + Homocysteine  (cytosol)
   Genes: SDW35033.1 or SDW24371.1

5. O-Succinyl-L-homoserine succinate-lyase (adding cysteine), EC 2.5.1.48, 4.2.99.9
   L-Cysteine + O-Succinyl-L-homoserine ⇌ Succinate + H+ + (2R)-2-azaniumyl-4-{[(2R)-2-azaniumyl-2-carboxylatoethyl]sulfanyl}butanoate  (cytosol)
   Genes: SDW35033.1 or SDW24371.1

6. 5-Methyltetrahydropteroyltri-L-glutamate:L-homocysteine S-methyltransferase, EC 2.1.1.14
   Homocysteine + 5-Methyltetrahydropteroyltri-L-glutamate ⇌ L-Methionine + Tetrahydropteroyltri-L-glutamate  (cytosol)
   Genes: SDW48475.1

7. ATP:L-methionine S-adenosyltransferase, EC 2.5.1.6
   H2O + ATP + L-Methionine → Phosphate + PPi + S-Adenosyl-L-methionine + H+  (cytosol)
   Genes: SDW47929.1

8. S-adenosyl-L-methionine:premithramycin-A3' C-methyltransferase, EC 2.1.1.-
   S-Adenosyl-L-methionine → S-Adenosyl-homocysteine + H+  (cytosol)

9. S-Adenosyl-L-homocysteine homocysteinylribohydrolase, EC 3.2.2.9
   H2O + S-Adenosyl-homocysteine ⇌ S-Ribosylhomocysteine + Adenine  (cytosol)
   Genes: SDX05122.1

10. Methylthioadenosine methylthioribohydrolase, EC 3.2.2.16, 3.2.2.9
   5-Methylthioadenosine + H2O ⇌ Adenine + 5-Methylthio-D-ribose  (cytosol)
   Genes: SDX05122.1 and SDX05122.1

11. S-Adenosyl-L-homocysteine hydrolase, EC 3.3.1.1
   H2O + S-Adenosyl-homocysteine ⇌ Homocysteine + Adenosine  (cytosol)
   Genes: SDW01726.1

12. 5-Methyltetrahydrofolate:L-homocysteine S-methyltransferase, EC 2.1.1.13
   Homocysteine + 5-Methyltetrahydrofolate ⇌ L-Methionine + Tetrahydrofolate  (cytosol)
   Genes: SDW59313.1 or SDW59280.1

13. L-methionine:oxidized-thioredoxin S-oxidoreductase, EC 1.8.4.13, 1.8.4.14
   H2O + L-Methionine + trdox ⇌ L-Methionine S-oxide + trdrd  (cytosol)
   Genes: SDX63342.1 or SDX30890.1

14. O-acetyl-L-homoserine acetate-lyase (L-homocysteine forming)
   O-Acetyl-L-homoserine + H2S2O3 + trdrd → Acetate + H+ + Sulfite + Homocysteine + trdox  (cytosol)
   Genes: SDW35033.1 or SDW24371.1

15. 3-Mercaptopyruvate:cyanide sulfurtransferase, EC 2.8.1.2
   Sulfite + Mercaptopyruvate → Pyruvate + H2S2O3  (cytosol)

16. O-acetyl-L-homoserine:hydrogen sulfide S-(3-amino-3-carboxypropyl)transferase, EC 2.5.1.49, 4.2.99.10
   H2S + O-Acetyl-L-homoserine → Acetate + Homocysteine  (cytosol)
   Genes: SDW35033.1 or SDW24371.1

17. L-Cysteine:2-oxoglutarate aminotransferase, EC 2.6.1.1, 2.6.1.3
   2-Oxoglutarate + L-Cysteine ⇌ Mercaptopyruvate + L-Glutamate  (cytosol)
   Genes: SDX26811.1 or SDX37977.1 or SDX58145.1 or SDX50437.1

18. L-cysteine:2-oxoglutarate aminotransferase, EC 2.6.1.1
   2-Oxoglutarate + L-Cysteine → D-Glutamate + Mercaptopyruvate  (cytosol)

19. Acetyl-CoA:L-homoserine O-acetyltransferase, EC 2.3.1.31
   Acetyl-CoA + L-Homoserine → CoA + O-Acetyl-L-homoserine  (cytosol)
   Genes: SDW24329.1

Genes: SDX36052.1, SDW53545.1, SDX05122.1, SDX36089.1, SDW35033.1, SDW24371.1, SDW48475.1, SDW33888.1, SDX47451.1, SDW47929.1, SDX26811.1, SDX37977.1, SDX58145.1, SDX50437.1, SDX63342.1, SDX30890.1, SDW24329.1, SDW59313.1, SDW59280.1, SDW01726.1